# Nucleotide metabolism - Stappia indica
KEGG pathway siw01232
Organism: Stappia indica (Prokaryotes > Bacteria > Alphaproteobacteria > Stappia)
Derived from the reference map by orthology, which does not show that the pathway is active here.
Class: Pathway map

Deoxyribonucleotide biosynthesis, ADP/GDP/CDP/UDP => dATP/dGTP/dCTP/dUTP (module M00053, complete in this genome)
1. ADP => dADP. dADP + Thioredoxin disulfide + H2O <=> Thioredoxin + ADP (R02017, EC 1.17.4.1). Catalysed by ribonucleoside-diphosphate reductase alpha chain: GH266_02155, nrdE (GH266_15800); ribonucleoside-diphosphate reductase beta chain: nrdF (GH266_15805).
2. dADP <=> dATP. ATP + dADP <=> ADP + dATP (R01137, EC 2.7.4.6). Catalysed by nucleoside-diphosphate kinase: GH266_02335.
3. New starting compound: GDP => dGDP. dGDP + Thioredoxin disulfide + H2O <=> GDP + Thioredoxin (R02019, EC 1.17.4.1). Catalysed by ribonucleoside-diphosphate reductase alpha chain: GH266_02155, nrdE; ribonucleoside-diphosphate reductase beta chain: nrdF.
4. dGDP <=> dGTP. ATP + dGDP <=> ADP + dGTP (R01857, EC 2.7.4.6). Catalysed by nucleoside-diphosphate kinase: GH266_02335.
5. New starting compound: CDP => dCDP. dCDP + Thioredoxin disulfide + H2O <=> Thioredoxin + CDP (R02024, EC 1.17.4.1). Catalysed by ribonucleoside-diphosphate reductase alpha chain: GH266_02155, nrdE; ribonucleoside-diphosphate reductase beta chain: nrdF.
6. dCDP <=> dCTP. ATP + dCDP <=> ADP + dCTP (R02326, EC 2.7.4.6). Catalysed by nucleoside-diphosphate kinase: GH266_02335.
7. New starting compound: UDP <=> dUDP. dUDP + Thioredoxin disulfide + H2O <=> Thioredoxin + UDP (R02018, EC 1.17.4.1). Catalysed by ribonucleoside-diphosphate reductase alpha chain: GH266_02155, nrdE; ribonucleoside-diphosphate reductase beta chain: nrdF.
8. dUDP <=> dUTP. ATP + dUDP <=> ADP + dUTP (R02331, EC 2.7.4.6). Catalysed by nucleoside-diphosphate kinase: GH266_02335.

Pyrimidine deoxyribonucleotide biosynthesis, UDP => dTTP (module M00938, complete in this genome)
1. UDP <=> dUDP. Reaction R02018 (GH266_02155, nrdE, nrdF), as in step 7 of module M00053.
2. dUDP <=> dUTP. Reaction R02331 (GH266_02335), as in step 8 of module M00053.
3. dUTP => dUMP. dUTP + H2O <=> dUMP + Diphosphate (R02100, EC 3.6.1.23). Catalysed by dUTP diphosphatase: GH266_13900.
4. dUMP => dTMP. dUMP + 5,10-Methylenetetrahydrofolate <=> Dihydrofolate + dTMP (R02101, EC 2.1.1.45). Catalysed by thymidylate synthase: GH266_06550.
5. dTMP => dTDP. ATP + dTMP <=> ADP + dTDP (R02094, EC 2.7.4.9). Catalysed by dTMP kinase: GH266_00985.
6. dTDP <=> dTTP. ATP + dTDP <=> ADP + dTTP (R02093, EC 2.7.4.6). Catalysed by nucleoside-diphosphate kinase: GH266_02335.

Guanine ribonucleotide biosynthesis, IMP => GDP,GTP (module M00050, complete in this genome)
1. IMP => Xanthosine 5'-phosphate. IMP + NAD+ + H2O <=> Xanthosine 5'-phosphate + NADH + H+ (R01130, EC 1.1.1.205). Catalysed by IMP dehydrogenase: guaB (GH266_04130).
2. Xanthosine 5'-phosphate => GMP. ATP + Xanthosine 5'-phosphate + Ammonia <=> AMP + Diphosphate + GMP (R01230, EC 6.3.5.2). Catalysed by GMP synthase (glutamine-hydrolysing): guaA (GH266_04110), GH266_11235, GH266_14155. Alternatively: ATP + Xanthosine 5'-phosphate + L-Glutamine + H2O <=> AMP + Diphosphate + GMP + L-Glutamate (R01231, EC 6.3.5.2). Catalysed by GMP synthase (glutamine-hydrolysing): guaA, GH266_11235, GH266_14155.
3. GMP <=> GDP. ATP + GMP <=> ADP + GDP (R00332, EC 2.7.4.8). Catalysed by guanylate kinase: GH266_03025.
4. GDP <=> GTP. ATP + GDP <=> ADP + GTP (R00330, EC 2.7.4.6). Catalysed by nucleoside-diphosphate kinase: GH266_02335.

Pyrimidine ribonucleotide biosynthesis, UMP => UDP/UTP,CDP/CTP (module M00052, complete in this genome)
1. UMP <=> UDP. ATP + UMP <=> ADP + UDP (R00158, EC 2.7.4.22). Catalysed by uridylate kinase: GH266_01770.
2. UDP <=> UTP. ATP + UDP <=> ADP + UTP (R00156, EC 2.7.4.6). Catalysed by nucleoside-diphosphate kinase: GH266_02335.
3. UTP => CTP. ATP + UTP + Ammonia <=> ADP + Orthophosphate + CTP (R00571, EC 6.3.4.2). Catalysed by CTP synthase: GH266_01655. Alternatively: ATP + UTP + L-Glutamine + H2O <=> ADP + Orthophosphate + CTP + L-Glutamate (R00573, EC 6.3.4.2). Catalysed by CTP synthase: GH266_01655.
4. CTP <=> CDP. ATP + CDP <=> ADP + CTP (R00570, EC 2.7.4.6). Catalysed by nucleoside-diphosphate kinase: GH266_02335.

Adenine ribonucleotide degradation, AMP => Urate (module M00958, complete in this genome)
1. AMP => IMP. Reaction R00181. No gene is listed for this step.
2. IMP => Inosine. IMP + H2O <=> Inosine + Orthophosphate (R01126, EC 3.1.3.5). Catalysed by 5'/3'-nucleotidase: surE (GH266_02005); 5'-nucleotidase / UDP-sugar diphosphatase: GH266_20030.
3. From the substrate of step 1: AMP => Adenosine. AMP + H2O <=> Adenosine + Orthophosphate (R00183, EC 3.1.3.5). Catalysed by 5'/3'-nucleotidase: surE; 5'-nucleotidase / UDP-sugar diphosphatase: GH266_20030.
4. Adenosine => Inosine. Adenosine + H2O <=> Inosine + Ammonia (R01560, EC 3.5.4.4). Catalysed by adenosine deaminase: GH266_16925; purine-nucleoside/S-methyl-5'-thioadenosine phosphorylase / adenosine deaminase: pgeF (GH266_07515).
5. Inosine <=> Hypoxanthine. Inosine + Orthophosphate <=> Hypoxanthine + alpha-D-Ribose 1-phosphate (R01863, EC 2.4.2.1). Catalysed by purine-nucleoside phosphorylase: GH266_16900; purine-nucleoside/S-methyl-5'-thioadenosine phosphorylase / adenosine deaminase: pgeF.
6. Hypoxanthine => Xanthine. Hypoxanthine + NAD+ + H2O <=> Xanthine + NADH + H+ (R01768, EC 1.17.1.4). Catalysed by xanthine dehydrogenase small subunit: xdhA (GH266_00905); xanthine dehydrogenase large subunit: xdhB (GH266_00910).
7. Xanthine => Urate. Xanthine + NAD+ + H2O <=> Urate + NADH + H+ (R02103, EC 1.17.1.4). Catalysed by xanthine dehydrogenase small subunit: xdhA; xanthine dehydrogenase large subunit: xdhB.

Adenine ribonucleotide biosynthesis, IMP => ADP,ATP (module M00049, complete in this genome)
1. IMP => N6-(1,2-Dicarboxyethyl)-AMP. GTP + IMP + L-Aspartate <=> GDP + Orthophosphate + N6-(1,2-Dicarboxyethyl)-AMP (R01135, EC 6.3.4.4). Catalysed by adenylosuccinate synthase: GH266_09995.
2. N6-(1,2-Dicarboxyethyl)-AMP => AMP. N6-(1,2-Dicarboxyethyl)-AMP <=> Fumarate + AMP (R01083, EC 4.3.2.2). Catalysed by adenylosuccinate lyase: GH266_05635.
3. AMP <=> ADP. ATP + AMP <=> 2 ADP (R00127, EC 2.7.4.3). Catalysed by adenylate kinase: GH266_04715.
4. ADP <=> ATP. ATP + NDP <=> ADP + Nucleoside triphosphate (R00331, EC 2.7.4.6). Catalysed by nucleoside-diphosphate kinase: GH266_02335.

Guanine ribonucleotide degradation, GMP => Urate (module M00959, complete in this genome)
1. GMP => Guanosine. GMP + H2O <=> Guanosine + Orthophosphate (R01227, EC 3.1.3.5). Catalysed by 5'/3'-nucleotidase: surE; 5'-nucleotidase / UDP-sugar diphosphatase: GH266_20030.
2. Guanosine <=> Guanine. Guanosine + Orthophosphate <=> Guanine + alpha-D-Ribose 1-phosphate (R02147, EC 2.4.2.1). Catalysed by purine-nucleoside phosphorylase: GH266_16900; purine-nucleoside/S-methyl-5'-thioadenosine phosphorylase / adenosine deaminase: pgeF.
3. Guanine => Xanthine. Guanine + H2O <=> Xanthine + Ammonia (R01676, EC 3.5.4.3). Catalysed by guanine deaminase: GH266_21965.
4. Xanthine => Urate. Reaction R02103 (xdhA, xdhB), as in step 7 of module M00958.

Further reactions
  AMP => Adenine. AMP + H2O <=> Adenine + D-Ribose 5-phosphate (R00182, EC 3.2.2.4). Catalysed by AMP nucleosidase: GH266_18460.
  Adenine <=> AMP. AMP + Diphosphate <=> Adenine + 5-Phospho-alpha-D-ribose 1-diphosphate (R00190, EC 2.4.2.7). Catalysed by adenine phosphoribosyltransferase: GH266_07605.
  Adenine => Hypoxanthine. Adenine + H2O <=> Hypoxanthine + Ammonia (R01244, EC 3.5.4.2). Catalysed by adenine deaminase: ade (GH266_06310).
  Hypoxanthine => IMP. IMP + Diphosphate <=> Hypoxanthine + 5-Phospho-alpha-D-ribose 1-diphosphate (R01132, EC 2.4.2.8). Catalysed by hypoxanthine phosphoribosyltransferase: hpt (GH266_11705).
  dGTP => Deoxyguanosine. dGTP + H2O <=> Deoxyguanosine + Triphosphate (R01856, EC 3.1.5.1). Catalysed by dGTPase: GH266_02060.
  dGMP => Deoxyguanosine. dGMP + H2O <=> Deoxyguanosine + Orthophosphate (R01968, EC 3.1.3.5, 3.1.3.89). Catalysed by 5'/3'-nucleotidase: surE; 5'-nucleotidase: GH266_18670; 5'-nucleotidase / UDP-sugar diphosphatase: GH266_20030.
  Deoxyguanosine <=> Guanine. Deoxyguanosine + Orthophosphate <=> Guanine + 2-Deoxy-D-ribose 1-phosphate (R01969, EC 2.4.2.1). Catalysed by purine-nucleoside phosphorylase: GH266_16900.
  Guanine => GMP. GMP + Diphosphate <=> Guanine + 5-Phospho-alpha-D-ribose 1-diphosphate (R01229, EC 2.4.2.22, 2.4.2.8). Catalysed by hypoxanthine phosphoribosyltransferase: hpt; xanthine phosphoribosyltransferase: GH266_05400.
  dGMP <=> dGDP. ATP + dGMP <=> ADP + dGDP (R02090, EC 2.7.4.8). Catalysed by guanylate kinase: GH266_03025.
  Cytosine => Uracil. Cytosine + H2O <=> Uracil + Ammonia (R00974, EC 3.5.4.1). Catalysed by cytosine/creatinine deaminase: GH266_10690, GH266_13780.
  Uracil => UMP. UMP + Diphosphate <=> Uracil + 5-Phospho-alpha-D-ribose 1-diphosphate (R00966, EC 2.4.2.9). Catalysed by uracil phosphoribosyltransferase: GH266_16930.
  UMP => Uridine. UMP + H2O <=> Uridine + Orthophosphate (R00963, EC 3.1.3.5). Catalysed by 5'/3'-nucleotidase: surE; 5'-nucleotidase / UDP-sugar diphosphatase: GH266_20030.
  CMP => Cytidine. CMP + H2O <=> Cytidine + Orthophosphate (R00511, EC 3.1.3.5). Catalysed by 5'/3'-nucleotidase: surE; 5'-nucleotidase / UDP-sugar diphosphatase: GH266_20030.
  CMP <=> CDP. ATP + CMP <=> ADP + CDP (R00512, EC 2.7.4.25). Catalysed by CMP/dCMP kinase: GH266_15765.
  Cytidine => Uridine. Cytidine + H2O <=> Uridine + Ammonia (R01878, EC 3.5.4.5). Catalysed by cytidine deaminase: cdd (GH266_16895).
  dUMP => dUDP. ATP + dUMP <=> ADP + dUDP (R02098, EC 2.7.4.9). Catalysed by dTMP kinase: GH266_00985.
  dUMP => Deoxyuridine. dUMP + H2O <=> Deoxyuridine + Orthophosphate (R02102, EC 3.1.3.5, 3.1.3.89). Catalysed by 5'/3'-nucleotidase: surE; 5'-nucleotidase: GH266_18670; 5'-nucleotidase / UDP-sugar diphosphatase: GH266_20030.
  Deoxyuridine => dUMP. ATP + Deoxyuridine <=> ADP + dUMP (R02099, EC 2.7.1.21). Catalysed by thymidine kinase: GH266_07425.
  dCMP => Deoxycytidine. dCMP + H2O <=> Deoxycytidine + Orthophosphate (R01664, EC 3.1.3.5, 3.1.3.89). Catalysed by 5'/3'-nucleotidase: surE; 5'-nucleotidase: GH266_18670; 5'-nucleotidase / UDP-sugar diphosphatase: GH266_20030.
  dCMP <=> dCDP. ATP + dCMP <=> ADP + dCDP (R01665, EC 2.7.4.25). Catalysed by CMP/dCMP kinase: GH266_15765.
  Deoxycytidine => Deoxyuridine. Deoxycytidine + H2O <=> Deoxyuridine + Ammonia (R02485, EC 3.5.4.5). Catalysed by cytidine deaminase: cdd.
  dCTP => dUTP. dCTP + H2O <=> dUTP + Ammonia (R02325, EC 3.5.4.13). Catalysed by dCTP deaminase: GH266_19070.
  dTMP => Thymidine. dTMP + H2O <=> Thymidine + Orthophosphate (R01569, EC 3.1.3.5, 3.1.3.89). Catalysed by 5'/3'-nucleotidase: surE; 5'-nucleotidase: GH266_18670; 5'-nucleotidase / UDP-sugar diphosphatase: GH266_20030.
  Thymidine => dTMP. ATP + Thymidine <=> ADP + dTMP (R01567, EC 2.7.1.21). Catalysed by thymidine kinase: GH266_07425.
  Thymidine <=> Thymine. Thymidine + Orthophosphate <=> Thymine + 2-Deoxy-D-ribose 1-phosphate (R01570, EC 2.4.2.4). Catalysed by thymidine phosphorylase: deoA (GH266_16910).
  dTTP => dTMP. dTTP + H2O <=> dTMP + Diphosphate (R11323, EC 3.6.1.9, 3.6.1.-). Catalysed by nucleoside triphosphate diphosphatase: mazG (GH266_01390); nucleoside triphosphate pyrophosphatase: GH266_13255, GH266_20010.
  Adenosine <=> Adenine. Adenosine + Orthophosphate <=> Adenine + alpha-D-Ribose 1-phosphate (R01561, EC 2.4.2.1). Catalysed by purine-nucleoside phosphorylase: GH266_16900; purine-nucleoside/S-methyl-5'-thioadenosine phosphorylase / adenosine deaminase: pgeF.
  Xanthine => Xanthosine 5'-phosphate. Xanthosine 5'-phosphate + Diphosphate <=> Xanthine + 5-Phospho-alpha-D-ribose 1-diphosphate (R02142, EC 2.4.2.22, 2.4.2.8). Catalysed by hypoxanthine phosphoribosyltransferase: hpt; xanthine phosphoribosyltransferase: GH266_05400.
  Xanthosine 5'-phosphate => Xanthosine. Xanthosine 5'-phosphate + H2O <=> Xanthosine + Orthophosphate (R02719, EC 3.1.3.5). Catalysed by 5'/3'-nucleotidase: surE; 5'-nucleotidase / UDP-sugar diphosphatase: GH266_20030.
  Xanthosine <=> Xanthine. Xanthosine + Orthophosphate <=> Xanthine + alpha-D-Ribose 1-phosphate (R02297, EC 2.4.2.1). Catalysed by purine-nucleoside phosphorylase: GH266_16900.
  ATP => AMP. ATP + H2O <=> AMP + Diphosphate (R00087, EC 3.6.1.9). Catalysed by nucleoside triphosphate diphosphatase: mazG.
  GTP => GMP. GTP + H2O <=> GMP + Diphosphate (R00426, EC 3.6.1.9). Catalysed by nucleoside triphosphate diphosphatase: mazG.
  UTP => UMP. UTP + H2O <=> UMP + Diphosphate (R00662, EC 3.6.1.9, 3.6.1.-). Catalysed by nucleoside triphosphate diphosphatase: mazG; nucleoside triphosphate pyrophosphatase: GH266_13255, GH266_20010.
  CTP => CMP. CTP + H2O <=> CMP + Diphosphate (R00515, EC 3.6.1.9, 3.6.1.-). Catalysed by nucleoside triphosphate diphosphatase: mazG; nucleoside triphosphate pyrophosphatase: GH266_13255, GH266_20010.
  XTP => Xanthosine 5'-phosphate. XTP + H2O <=> Xanthosine 5'-phosphate + Diphosphate (R02720, EC 3.6.1.66). Catalysed by XTP/dITP diphosphohydrolase: rdgB (GH266_13825).
  dIDP <=> dITP. ATP + dIDP <=> ADP + dITP (R03530, EC 2.7.4.6). Catalysed by nucleoside-diphosphate kinase: GH266_02335.
  dITP => 2'-Deoxyinosine 5'-phosphate. dITP + H2O <=> 2'-Deoxyinosine 5'-phosphate + Diphosphate (R03531, EC 3.6.1.66). Catalysed by XTP/dITP diphosphohydrolase: rdgB.
  2'-Deoxyinosine 5'-phosphate => Deoxyinosine. 2'-Deoxyinosine 5'-phosphate + H2O <=> Deoxyinosine + Orthophosphate (R12958, EC 3.1.3.5, 3.1.3.89). Catalysed by 5'/3'-nucleotidase: surE; 5'-nucleotidase: GH266_18670; 5'-nucleotidase / UDP-sugar diphosphatase: GH266_20030.
  Deoxyinosine <=> Hypoxanthine. Deoxyinosine + Orthophosphate <=> Hypoxanthine + 2-Deoxy-D-ribose 1-phosphate (R02748, EC 2.4.2.1). Catalysed by purine-nucleoside phosphorylase: GH266_16900.
  IDP <=> ITP. ATP + IDP <=> ADP + ITP (R00722, EC 2.7.4.6). Catalysed by nucleoside-diphosphate kinase: GH266_02335.
  dAMP <=> dADP. ATP + dAMP <=> ADP + dADP (R01547, EC 2.7.4.3). Catalysed by adenylate kinase: GH266_04715.
  dAMP => Deoxyadenosine. dAMP + H2O <=> Deoxyadenosine + Orthophosphate (R02088, EC 3.1.3.5, 3.1.3.89). Catalysed by 5'/3'-nucleotidase: surE; 5'-nucleotidase: GH266_18670; 5'-nucleotidase / UDP-sugar diphosphatase: GH266_20030.
  Deoxyadenosine => Deoxyinosine. Deoxyadenosine + H2O <=> Deoxyinosine + Ammonia (R02556, EC 3.5.4.4). Catalysed by adenosine deaminase: GH266_16925.
  Deoxyadenosine <=> Adenine. Deoxyadenosine + Orthophosphate <=> Adenine + 2-Deoxy-D-ribose 1-phosphate (R02557, EC 2.4.2.1). Catalysed by purine-nucleoside phosphorylase: GH266_16900.

Modules complete in this genome
  Adenine ribonucleotide biosynthesis, IMP => ADP,ATP (M00049)
  Guanine ribonucleotide biosynthesis, IMP => GDP,GTP (M00050)
  Pyrimidine ribonucleotide biosynthesis, UMP => UDP/UTP,CDP/CTP (M00052)
  Deoxyribonucleotide biosynthesis, ADP/GDP/CDP/UDP => dATP/dGTP/dCTP/dUTP (M00053)
  Pyrimidine deoxyribonucleotide biosynthesis, UDP => dTTP (M00938)
  Guanine ribonucleotide degradation, GMP => Urate (M00959)
  Adenine ribonucleotide degradation, AMP => Urate (M00958)
